Sulfur cycle - Polynucleobacter ibericus
KEGG pathway piu01320
Organism: Polynucleobacter ibericus (Prokaryotes > Bacteria > Betaproteobacteria > Polynucleobacter)
Projected from a reference pathway through KEGG orthologs, so not all of it need apply to this organism.
Class: Pathway map

[Reactions]
  Sulfate => Adenylyl sulfate. ATP + Sulfate <=> Diphosphate + Adenylyl sulfate (R00529, EC 2.7.7.4). Catalysed by sulfate adenylyltransferase subunit 1: AOC20_02475; sulfate adenylyltransferase subunit 2: cysD (AOC20_02480).
  3'-Phosphoadenylyl sulfate => Sulfite. Thioredoxin + 3'-Phosphoadenylyl sulfate <=> Thioredoxin disulfide + Sulfite + Adenosine 3',5'-bisphosphate (R02021, EC 1.8.4.8). Catalysed by phosphoadenosine phosphosulfate reductase: AOC20_02485.
  Sulfite => Hydrogen sulfide. Hydrogen sulfide + 3 NADP+ + 3 H2O <=> Sulfite + 3 NADPH + 3 H+ (R00858, EC 1.8.1.2). Catalysed by sulfite reductase (NADPH) hemoprotein beta-component: AOC20_01820.
  Thiosulfate => Sulfate. Thiosulfate + 5 H2O + 8 Ferricytochrome c <=> 2 Sulfate + 8 Ferrocytochrome c + 10 H+ (R10151). Catalysed by L-cysteine S-thiosulfotransferase: soxA (AOC20_03900), soxA (AOC20_05715); L-cysteine S-thiosulfotransferase: soxX (AOC20_03905), soxX (AOC20_05730); S-sulfosulfanyl-L-cysteine sulfohydrolase: soxB (AOC20_03910); sulfane dehydrogenase subunit SoxC: soxC (AOC20_03880); sulfur-oxidizing protein SoxY: soxY (AOC20_03890), AOC20_05725; sulfur-oxidizing protein SoxZ: soxZ (AOC20_03895), AOC20_05720; S-disulfanyl-L-cysteine oxidoreductase SoxD: AOC20_03885.
  Hydrogen sulfide => Sulfur. Hydrogen sulfide + 2 Ferricytochrome c <=> Sulfur + 2 Ferrocytochrome c + 2 H+ (R09499, EC 1.8.2.3). Catalysed by sulfide dehydrogenase [flavocytochrome c] flavoprotein chain: AOC20_06035; cytochrome subunit of sulfide dehydrogenase: AOC20_06030.

[Modules complete in this genome]
  Sulfur oxidation, SOX system, thiosulfate => sulfate (M00595)
  Sulfide oxidation, sulfide => sulfur (M00985)
